One subsystem of AGORA2 Salmonella enterica subsp enterica serovar Muenchen str 2009K 0951, a genome-scale metabolic model of Salmonella enterica subsp enterica serovar Muenchen str 2009K 0951, version 2.01: 23 reactions and 22 genes.

1. Carbamoyl-Phosphate Synthase (Glutamine-Hydrolysing), EC 6.3.5.5
   2 ATP + L-glutamine + Water + Bicarbonate → 2 ADP + Carbamoyl phosphate + L-glutamate + 2 proton + hydrogenphosphate  (cytosol)
   Genes: 1328333.3.3446_4.peg or 1328333.3.3447_1.peg

2. aspartate carbamoyltransferase, EC 2.1.3.2
   L-aspartate + Carbamoyl phosphate → N-Carbamoyl-L-aspartate + proton + hydrogenphosphate  (cytosol)
   Genes: 1328333.3.2258_5.peg

3. Dihydroorotase, EC 3.5.2.3
   (S)-dihydroorotate + Water ⇌ N-Carbamoyl-L-aspartate + proton  (cytosol)
   Genes: 1328333.3.4795_6.peg

4. CTP Synthase (Glutamine), EC 6.3.4.2
   ATP + L-glutamine + Water + UTP → ADP + CTP + L-glutamate + 2 proton + hydrogenphosphate  (cytosol)
   Genes: 1328333.3.1032_19.peg

5. dihydoorotic acid dehydrogenase (quinone8), EC 1.3.5.2
   (S)-dihydroorotate + Ubiquinone-8 → Orotate + Ubiquinol-8  (cytosol)
   Genes: 1328333.3.4687_12.peg

6. Orotidine-5-phosphate pyrophosphate phosphoribosyltransferase, EC 2.4.2.10
   Orotate + 5-Phospho-alpha-D-ribose 1-diphosphate → Orotidine 5-phosphate + Diphosphate  (cytosol)
   Genes: 1328333.3.478_13.peg

7. Orotidine-5-Phosphate Decarboxylase, EC 4.1.1.23
   proton + Orotidine 5-phosphate → Carbon dioxide + UMP  (cytosol)
   Genes: 1328333.3.2757_14.peg

8. dihydroorotic acid (menaquinone-8), EC 1.3.5.2
   (S)-dihydroorotate + Menaquinone 8 → Menaquinol 8 + Orotate  (cytosol)
   Genes: 1328333.3.4687_12.peg

9. Uridine Kinase (ATP:Uridine), EC 2.7.1.213, 2.7.1.48
   ATP + Uridine → ADP + proton + UMP  (cytosol)
   Genes: L097_RS21040 or WP_000132082.1 or (WP_024153999.1 or L097_RS05155)

10. cytidine kinase (dCTP:Cytidine), EC 2.7.1.48
   Cytidine + dCTP → CMP + dCDP + proton  (cytosol)
   Genes: L097_RS21040 or (L097_RS05155 or WP_024153999.1)

11. cytidine kinase (dUTP:Cytidine), EC 2.7.1.48
   Cytidine + dUTP → CMP + dUDP + proton  (cytosol)
   Genes: L097_RS21040 or (L097_RS05155 or WP_024153999.1)

12. cytidine kinase (dATP:Cytidine), EC 2.7.1.48
   Cytidine + dATP → CMP + dADP + proton  (cytosol)
   Genes: L097_RS21040 or (WP_024153999.1 or L097_RS05155)

13. cytidine kinase (dGTP:Cytidine), EC 2.7.1.48
   Cytidine + dGTP → CMP + dGDP + proton  (cytosol)
   Genes: L097_RS21040 or (WP_024153999.1 or L097_RS05155)

14. cytidine kinase (dTTP:Cytidine), EC 2.7.1.48
   Cytidine + dTTP → CMP + dTDP + proton  (cytosol)
   Genes: L097_RS21040 or (L097_RS05155 or WP_024153999.1)

15. uridine kinase (GTP:Uridine), EC 2.7.1.48
   GTP + Uridine → GDP + proton + UMP  (cytosol)
   Genes: L097_RS21040 or WP_000132082.1 or (L097_RS05155 or WP_024153999.1)

16. uridine kinase (ITP:Uridine), EC 2.7.1.48
   ITP(3-) + Uridine → proton + IDP(3-) + UMP  (cytosol)
   Genes: L097_RS21040 or WP_000132082.1 or (L097_RS05155 or WP_024153999.1)

17. uridine kinase (UTP:Uridine), EC 2.7.1.48
   Uridine + UTP → proton + UDP + UMP  (cytosol)
   Genes: L097_RS21040 or (WP_024153999.1 or L097_RS05155)

18. uridine kinase (dCTP:Uridine), EC 2.7.1.48
   dCTP + Uridine → dCDP + proton + UMP  (cytosol)
   Genes: L097_RS21040 or (L097_RS05155 or WP_024153999.1)

19. uridine kinase (dUTP:Uridine), EC 2.7.1.48
   dUTP + Uridine → dUDP + proton + UMP  (cytosol)
   Genes: L097_RS21040 or (L097_RS05155 or WP_024153999.1)

20. uridine kinase (dATP:Uridine), EC 2.7.1.48
   dATP + Uridine → dADP + proton + UMP  (cytosol)
   Genes: L097_RS21040 or (L097_RS05155 or WP_024153999.1)

21. uridine kinase (dGTP:Uridine), EC 2.7.1.48
   dGTP + Uridine → dGDP + proton + UMP  (cytosol)
   Genes: L097_RS21040 or (WP_024153999.1 or L097_RS05155)

22. uridine kinase (dTTP:Uridine), EC 2.7.1.48
   dTTP + Uridine → dTDP + proton + UMP  (cytosol)
   Genes: L097_RS21040 or (L097_RS05155 or WP_024153999.1)

23. yUMP synthetase, EC 4.2.1.70
   alpha-D-Ribose 5-phosphate + uracil ⇌ Water + Pseudouridine 5-phosphate  (cytosol)
   Genes: (L097_RS00870 and L097_RS20050) or ((WP_000079130.1 or L097_RS08270) and L097_RS23950 and L097_RS17080 and L097_RS13505 and (WP_000846319.1 or L097_RS23695) and L097_RS20450)

Genes: 1328333.3.2258_5.peg, 1328333.3.3446_4.peg, 1328333.3.3447_1.peg, 1328333.3.1032_19.peg, 1328333.3.4687_12.peg, 1328333.3.4795_6.peg, 1328333.3.2757_14.peg, 1328333.3.478_13.peg, L097_RS21040, WP_000132082.1, WP_024153999.1, L097_RS05155, L097_RS00870, L097_RS20050, WP_000079130.1, L097_RS08270, L097_RS23950, L097_RS17080, L097_RS13505, WP_000846319.1, L097_RS23695, L097_RS20450

Subsystem: Pyrimidine synthesis